Succinivibrio_dextrinosolvens (ChildrenGutMicrobialGEMs): Fructose and mannose metabolism
Organism: Succinivibrio dextrinosolvens
4 reactions.

1. D-Fructose 1-phosphate D-glyceraldehyde-3-phosphate-lyase (rxn01870), EC 4.1.2.13
   D-fructose-1-phosphate <-> Glycerone-phosphate + D-Glyceraldehyde  (cytosol)

2. D-Mannose 6-phosphate 1,6-phosphomutase (rxn01329), EC 5.4.2.8
   D-mannose-6-phosphate <-> D-Mannose1-phosphate  (cytosol)

3. GDP:D-mannose-1-phosphate guanylyltransferase (rxn00640), EC 2.7.7.22
   GDP + D-Mannose1-phosphate <-> H+ + Phosphate + GDP-mannose  (cytosol)

4. GDPmannose 4,6-hydro-lyase (rxn00642), EC 4.2.1.47
   GDP-mannose -> H2O + GDP-4-dehydro-D-rhamnose  (cytosol)